One subsystem of Andres (Talon-Jost/SynCom), a genome-scale metabolic model of an organism or community that the file does not name: 5 reactions and 4 genes.

1. Carbon-dioxide:ammonia ligase (ADP-forming,carbamate-phosphorylating), EC 6.3.4.16, 2.7.2.5
   H2O + CO2 + NH3 + 2 ATP -> Phosphate + 3 H+ + 2 ADP + Carbamoylphosphate  (cytosol)
   Genes: gnl_DSMZ_unitig_0_quiver_consensus_929088_932306

2. Carbamoyl-phosphate:L-ornithine carbamoyltransferase, EC 2.1.3.3
   Carbamoylphosphate + Ornithine -> Phosphate + H+ + Citrulline  (cytosol)
   Genes: gnl_DSMZ_unitig_0_quiver_consensus_5301069_5302070

3. L-Citrulline:L-aspartate ligase (AMP-forming), EC 6.3.4.5
   ATP + Citrulline + L-Aspartate -> PPi + 2 H+ + AMP + L-Argininosuccinate  (cytosol)
   Genes: gnl_DSMZ_unitig_0_quiver_consensus_5617890_5616727

4. 2-(Nomega-L-arginino)succinate arginine-lyase (fumarate-forming), EC 4.3.2.1
   L-Argininosuccinate <-> Fumarate + L-Arginine  (cytosol)
   Genes: gnl_DSMZ_unitig_0_quiver_consensus_6776624_6778015

5. L-Arginine amidinohydrolase, EC 3.5.3.1
   H2O + L-Arginine -> Urea + Ornithine  (cytosol)

Genes: gnl_DSMZ_unitig_0_quiver_consensus_929088_932306, gnl_DSMZ_unitig_0_quiver_consensus_6776624_6778015, gnl_DSMZ_unitig_0_quiver_consensus_5301069_5302070, gnl_DSMZ_unitig_0_quiver_consensus_5617890_5616727

Subsystem: urea cycle